1262742.0 (lanl/friendlyNets): ubiquinol-8 biosynthesis (eukaryotic)
Organism: Bacteroides sp. CAG:545
3 reactions.
The model file names no subsystems; reactions are grouped by the subsystem or pathway that their identifiers have in BiGG, VMH, KEGG or MetaCyc, so a group may be only a fragment of its pathway.

- NADPH + O2 + H+ + 3-Octaprenyl-4-hydroxybenzoate → 3,4-dihydroxy-5-all-trans-octaprenylbenzoate + H2O + NADP in the cytosol. RXN-9277 (EC 1.14.13.-), no gene assigned.
- S-Adenosyl-L-methionine + 3,4-dihydroxy-5-all-trans-octaprenylbenzoate → S-Adenosyl-homocysteine + H+ + 3-(3,7,11,15,19,23-octamethyltetracosa-2,6,10,14,18,22-hexaenyl) -4-hydroxy-5-methoxy-benzoic acid in the cytosol. 3-octaprenyl-4,5-dihydroxybenzoate methyltransferase (EC 2.1.1.114), no gene assigned.
- 3-(3,7,11,15,19,23-octamethyltetracosa-2,6,10,14,18,22-hexaenyl) -4-hydroxy-5-methoxy-benzoic acid + H+ → CO2 + 2-Octaprenyl-6-methoxyphenol in the cytosol. RXN-9283 (EC 4.1.1.-), no gene assigned.